Exchange and demand reactions in Escherichia coli str. K-12 substr. MG1655
Subsystem of glycolateaerobicNH4 (SBRG/MetPath), a genome-scale metabolic model of Escherichia coli str. K-12 substr. MG1655. It holds 323 reactions.

Boundary reactions, extracellular space, leaves the system: (R)-Propane-1,2-diol; (S)-Propane-1,2-diol; 1,4-alpha-D-glucan; 1,5-Diaminopentane; 2',3'-Cyclic AMP; 2',3'-Cyclic CMP; 2',3'-Cyclic GMP; 2',3'-Cyclic UMP; 2,3-diaminopropionate; Meso-2,6-Diaminoheptanedioate; 2-Dehydro-3-deoxy-D-gluconate; 3,4-Dihydroxyphenylacetaldehyde; 3'-AMP; 3'-cmp; 3'-GMP; 3-hydroxycinnamic acid; 3-Hydroxypropanoate; 3-(3-hydroxy-phenyl)propionate; 3'-UMP; 4-Aminobutanoate; 4-Hydroxyphenylacetaldehyde; 5-Dehydro-D-gluconate; 5-Methylthio-D-ribose; L-alanine-D-glutamate; L-alanine-D-glutamate-meso-2,6-diaminoheptanedioate; L-alanine-D-glutamate-meso-2,6-diaminoheptanedioate-D-alanine; L-alanine-L-glutamate; Acetate; Acetoacetate; Acetaldehyde; N-Acetyl-D-galactosamine; N-Acetyl-D-galactosamine 1-phosphate; N-Acetyl-D-glucosamine; N-Acetyl-D-glucosamine 1-phosphate; N-Acetyl-D-mannosamine; N-Acetylmuramate; N-Acetylneuraminate; 4-Amino-4-deoxy-L-arabinose modified core oligosaccharide lipid A; O-Acetyl-L-serine; Adenine; Adenosine; Adenosylcobalamin; Silver; Agmatine; 2-Oxoglutarate; Beta-Alanine; D-Alanine; L-Alanine; D-Alanyl-D-alanine; D-Allose; Allantoin; AMP; N-Acetyl-D-glucosamine(anhydrous)N-Acetylmuramic acid; L-Arabinose; Arbutin; Aerobactin minus Fe3; Aerobactin; L-Arginine; L-Ascorbate; L-Asparagine; Arsenite; L-Aspartate; Biotin; Butyrate (n-C4:0); Butanesulfonate; Cobinamide; Cadmium; Cys-Gly; Choline; N,N'-diacetylchitobiose; Citrate; Chloramphenicol; CMP; Core oligosaccharide lipid A; Core oligosaccharide lipid A diphosphate; Coprogen; Coprogen unloaded (no Fe(III)); L-Carnitine; D-Carnitine; Cytosine; Cu+; Hydrogen cyanide; Cyanate; D-Cysteine; L-Cysteine; Cytidine; Deoxyadenosine; DAMP; Decanoate (n-C10:0); DCMP; Deoxycytidine; Dodecanoate (n-C12:0); DGMP; Deoxyguanosine; Dihydroxyacetone; DIMP; Deoxyinosine; Dimethyl sulfide; Dimethyl sulfoxide; Dopamine; Doxorubicin; DTMP; DUMP; Deoxyuridine; (enterobacterial common antigen)x4 core oligosaccharide lipid A; Phosphoethanolamine KDO(2)-lipid (A); Enterochelin; Ethanolamine; Ethanesulfonate; Ethanol; D-Fructose 6-phosphate; Formaldehyde; Fe(III)dicitrate; Ferric 2,3-dihydroxybenzoylserine; Fe(III)hydroxamate; Fe(III)hydoxamate, unloaded; Ferrichrome; Ferrichrome minus Fe(III); Fe-enterobactin; Ferroxamine; Ferroxamine minus Fe(3); Formate; D-Fructose; Fructoselysine; D-Fructuronate; L-Fucose; Fumarate; Fusidic acid; D-Glucose 1-phosphate; Sn-Glycero-3-phosphocholine; Sn-Glycero-3-phosphoethanolamine; Glycerophosphoglycerol; Sn-Glycero-3-phospho-1-inositol; Glycerophosphoserine; D-Glucose 6-phosphate; D-Galactose; Beta D-Galactose; Alpha-D-Galactose 1-phosphate; D-Galactarate; D-Galactonate; L-Galactonate; Galactitol; D-Galacturonate; D-Glucosamine; D-Glucosamine 6-phosphate; Gamma-butyrobetaine; GDP; D-Gluconate; D-Glucarate; D-Glucuronate.
Boundary reactions, extracellular space, leaves the system: D-Glucuronate 1-phosphate; L-Glutamine; L-Glutamate; Glycine; D-Glyceraldehyde; Glycine betaine; Glycerol; (R)-Glycerate; Glycerol 2-phosphate; Glycerol 3-phosphate; GMP; Guanosine; Oxidized glutathione; Reduced glutathione; GTP; Guanine; H2; Hydrogen peroxide; Hydrogen sulfide; Hepta-acylated core oligosaccharide lipid A (E. coli); Hepta-acylated KDO(2)-lipid (A); Hexadecanoate (n-C16:0); Hexadecenoate (n-C16:1); Hg2+; L-Histidine; L-Homoserine; Hexanoate (n-C6:0); Hypoxanthine; L-Idonate; L-Isoleucine; IMP; Indole; Myo-Inositol; Inosine; Isethionic acid; KDO(2)-lipid IV(A); D-Lactate; L-Lactate; Lactose; L-Leucine; KDO(2)-lipid (A); Cold adapted KDO(2)-lipid (A); Lipoate; L-Lysine; L-Lyxose; D-Malate; L-Malate; Maltose; Maltohexaose; Maltopentaose; Maltotriose; Maltotetraose; D-Mannose; D-Mannose 6-phosphate; 2(alpha-D-Mannosyl)-D-glycerate; Melibiose; Methanol; D-Methionine; L-Methionine; L-methionine-R-sulfoxide; L-Methionine Sulfoxide; Minocycline; Myo-Inositol hexakisphosphate; S-Methyl-L-methionine; D-Mannitol; Methanesulfonate; Nitrous oxide; Nicotinate; NMN; Nitric oxide; Nitrite; Nitrate; Novobiocin; (O16 antigen)x4 core oligosaccharide lipid A; Superoxide anion; Octadecanoate (n-C18:0); Octadecenoate (n-C18:1); Octanoate (n-C8:0); Ornithine; Orotate; Phenylacetaldehyde; Phenethylamine; L-Phenylalanine; Protoheme; (R)-Pantothenate; Propionate (n-C3:0); Propanal; Phenylpropanoate; Phosphonate; L-Proline; L-Prolinylglycine; Psicoselysine; O-Phospho-L-serine; Putrescine; Pyridoxamine; Pyridoxal; Pyridoxine; Pyruvate; Quinate; Alpha-D-Ribose 5-phosphate; Rifampin; D-Ribose; L-Rhamnose; D-Sorbitol; D-Serine; L-Serine; Shikimate; Sulfur dioxide; Sulfite; Spermidine; Succinate; Sucrose; Sulfoacetate; D-tartrate; L-tartrate; Taurine; Thiocyanate; Thiamin; L-Threonine; L-Threonine O-3-phosphate; Thymine; Thymidine; Trimethylamine; Trimethylamine N-oxide; Trehalose; L-Tryptophan; Thiosulfate; Tetradecanoate (n-C14:0); Tetradecenoate (n-C14:1); Tetracycline; Tyramine; L-Tyrosine; Phosphotyrosine; UDP-N-acetyl-D-glucosamine; UDP-N-acetyl-D-galactosamine; UDPglucose; UDPgalactose; UDP-D-glucuronate; UMP; Uracil; Urea; Uridine; L-Valine; Xanthine; Xanthosine 5'-phosphate; Xanthosine; D-Xylose; L-Xylulose.
Boundary reactions, extracellular space, both ways: Calcium; Cob(I)alamin; Chloride; CO2; Co2+; Cu2+; Fe2+; Fe3+; Glycolate; H+; H2O; Potassium; Magnesium; Mn2+; Molybdate; Sodium; Ammonium; Nickel; O2; Phosphate; Selenate; Selenite; Sulfate; Tungstate; Zinc.